Inositol phosphate metabolism in Corynebacterium jeikeium
Subsystem of 38289.55 (emmamglass/Bacterial_Pathogens_GENRE_Database), a genome-scale metabolic model of Corynebacterium jeikeium. It holds 3 reactions and 3 genes.
The model file names no subsystems; reactions are grouped by the subsystem or pathway that their identifiers have in BiGG, VMH, KEGG or MetaCyc, so a group may be only a fragment of its pathway.
Identifiers like coa:DR71_2101 are KEGG genes, often of other species, which seem to stand in for this genome's matching genes.

1. 1D-myo-Inositol 1-phosphate phosphohydrolase, EC 3.1.3.25
   Inositol 1-phosphate + H2O → L-Inositol + Phosphate  (cytosol)
   Genes: coa:DR71_2101 or agg:C1N71_13580 or coa:DR71_231

2. CDPdiacylglycerol:myo-inositol 3-phosphatidyltransferase, EC 2.7.8.11
   L-Inositol + CDP-diacylglycerol ⇌ 1-Phosphatidyl-myo-inositol + CMP + H+  (cytosol)

3. 1D-myo-Inositol 4-phosphate phosphohydrolase, EC 3.1.3.25
   Inositol 4-phosphate + H2O → Phosphate + L-Inositol  (cytosol)
   Genes: coa:DR71_2101 or agg:C1N71_13580 or coa:DR71_231

Genes: coa:DR71_2101, agg:C1N71_13580, coa:DR71_231